One subsystem of BiGGr 562_19642, a genome-scale metabolic model of Escherichia coli (genome 562.19642): 39 reactions and 40 genes.
The model file names no subsystems; reactions are grouped by the subsystem or pathway that their identifiers have in BiGG, VMH, KEGG or MetaCyc, so a group may be only a fragment of its pathway.

- N(2)-acetyl-L-ornithine + water → acetate + L-ornithinium(1+) in the cytosol. acetylornithine deacetylase (EC 3.5.1.14, 3.5.1.16), encoded by KEBJDGKG_04206.
- carbamoyl phosphate(2-) + L-ornithinium(1+) ⇌ L-citrulline + hydron + hydrogenphosphate in the cytosol. ornithine carbamoyltransferase, encoded by KEBJDGKG_04512 or KEBJDGKG_04512.
- L-aspartate(1-) + ATP(4-) + L-citrulline → adenosine 5'-monophosphate(2-) + (N(omega)-L-arginino)succinate(1-) + hydron + diphosphate(3-) in the cytosol. argininosuccinate synthase (EC 6.3.4.5), encoded by KEBJDGKG_03405.
- (N(omega)-L-arginino)succinate(1-) ⇌ L-argininium(1+) + fumarate(2-) in the cytosol. argininosuccinate lyase (EC 4.3.2.1), encoded by KEBJDGKG_04209.
- L-argininium(1+) + hydron → agmatinium(2+) + carbon dioxide in the cytosol. arginine decarboxylase (EC 4.1.1.19), encoded by KEBJDGKG_04370.
- agmatinium(2+) + water → 1,4-butanediammonium + carbamimidic acid in the cytosol. agmatinase (EC 3.5.3.11), encoded by KEBJDGKG_03155.
- 2-oxoglutarate(2-) + 1,4-butanediammonium → 4-ammoniobutanal + L-glutamate(1-) in the cytosol. Putrescine Transaminase (EC 2.6.1.29, 2.6.1.82), encoded by KEBJDGKG_03306.
- 4-ammoniobutanal + water + NAD(1-) → gamma-aminobutyric acid + 2 hydron + NADH(2-) in the cytosol. Aminobutyraldehyde dehydrogenase (EC 1.2.1.-, 1.2.1.19, 1.2.1.3), encoded by KEBJDGKG_01464.
- gamma-aminobutyric acid + 2-oxoglutarate(2-) → L-glutamate(1-) + 4-oxobutanoate in the cytosol. 4-aminobutyrate transaminase (EC 2.6.1.19), encoded by KEBJDGKG_02867 or KEBJDGKG_01357.
- N(2)-acetyl-L-ornithine + 2-oxoglutarate(2-) ⇌ 2-acetamido-5-oxopentanoate + L-glutamate(1-) in the cytosol. acetylornithine transaminase (EC 2.6.1.11), encoded by KEBJDGKG_01810 or KEBJDGKG_03573 or KEBJDGKG_02867 or KEBJDGKG_01357.
- 2-acetamido-5-oxopentanoate + NADP(3-) + hydrogenphosphate ⇌ N-acetyl-L-gamma-glutamyl phosphate(3-) + hydron + NADPH(4-) in the cytosol. N-acetyl-g-glutamyl-phosphate reductase (EC 1.2.1.38), encoded by KEBJDGKG_04207.
- L-gamma-glutamyl phosphate(2-) + hydron + NADPH(4-) → L-glutamic 5-semialdehyde zwitterion + NADP(3-) + hydrogenphosphate in the cytosol. glutamate-5-semialdehyde dehydrogenase (EC 1.2.1.41), encoded by KEBJDGKG_00265.
- L-glutamic 5-semialdehyde zwitterion → water + hydron + (S)-1-pyrroline-5-carboxylate in the cytosol. L-glutamate 5-semialdehyde dehydratase (spontaneous), spontaneous (no gene).
- (S)-S-adenosyl-L-methionine + hydron → S-adenosylmethioninaminium + carbon dioxide in the cytosol. adenosylmethionine decarboxylase (EC 4.1.1.50), encoded by KEBJDGKG_00115.
- S-adenosylmethioninaminium + 1,4-butanediammonium → 5'-S-methyl-5'-thioadenosine + hydron + spermidine(3+) in the cytosol. spermidine synthase (EC 2.5.1.16), encoded by KEBJDGKG_00116.
- 5'-S-methyl-5'-thioadenosine + water → S-methyl-5-thio-D-ribofuranose + adenine in the cytosol. methylthioadenosine nucleosidase (EC 3.2.2.16, 3.2.2.9), encoded by KEBJDGKG_00155.
- 2 hydron + NADPH(4-) + (S)-1-pyrroline-5-carboxylate → NADP(3-) + L-proline in the cytosol. pyrroline-5-carboxylate reductase (EC 1.5.1.2), encoded by KEBJDGKG_00382.
- water + NADP(3-) + 4-oxobutanoate → 2 hydron + NADPH(4-) + succinate(2-) in the cytosol. succinate-semialdehyde dehydrogenase (NADP) (EC 1.2.1.16, 1.2.1.79), encoded by KEBJDGKG_01550 or KEBJDGKG_02866.
- 2 water + 2 hydron + N(2)-(3-carboxylatopropionyl)-L-arginine(1-) → carbon dioxide + 2 ammonium + N(2)-succinyl-L-ornithinate(1-) in the cytosol. Succinylarginine dihydrolase (EC 3.5.3.23), encoded by KEBJDGKG_01807.
- 2-oxoglutarate(2-) + N(2)-succinyl-L-ornithinate(1-) → L-glutamate(1-) + N-succinyl-L-glutamic 5-semialdehyde(2-) in the cytosol. Succinylornithine transaminase (EC 2.6.1.81), encoded by KEBJDGKG_01810.
- ATP(4-) + L-glutamate(1-) → ADP(3-) + L-gamma-glutamyl phosphate(2-) in the cytosol. glutamate 5-kinase (EC 2.7.2.11), encoded by KEBJDGKG_00264.
- acetyl-CoA(4-) + L-glutamate(1-) → N-acetyl-L-glutamate(2-) + coenzyme A(4-) + hydron in the cytosol. N-acetylglutamate synthase (EC 2.3.1.1), encoded by KEBJDGKG_03021.
- N-acetyl-L-glutamate(2-) + ATP(4-) → N-acetyl-L-gamma-glutamyl phosphate(3-) + ADP(3-) in the cytosol. acetylglutamate kinase (EC 2.7.2.8), encoded by KEBJDGKG_04208.
- hydron + L-ornithinium(1+) → carbon dioxide + 1,4-butanediammonium in the cytosol. Ornithine Decarboxylase (EC 4.1.1.17), encoded by KEBJDGKG_03183 or KEBJDGKG_00660.
- hydron + NADH(2-) + 4-oxobutanoate ⇌ Gamma-hydroxybutyrate + NAD(1-) in the cytosol. Gamma-hydroxybutyrate dehydrogenase (NADH), encoded by KEBJDGKG_04120.
- water + NAD(1-) + 4-oxobutanoate → 2 hydron + NADH(2-) + succinate(2-) in the cytosol. succinate-semialdehyde dehydrogenase (NAD) (EC 1.2.1.16, 1.2.1.24), encoded by KEBJDGKG_01550.
- 2 water + NAD(1-) + (S)-1-pyrroline-5-carboxylate → L-glutamate(1-) + hydron + NADH(2-) in the cytosol. 1-pyrroline-5-carboxylate dehydrogenase (EC 1.2.1.88, 1.5.1.12), encoded by KEBJDGKG_01098.
- water + NAD(1-) + N-succinyl-L-glutamic 5-semialdehyde(2-) → 2 hydron + NADH(2-) + N-(3-carboxylatopropanoyl)-L-glutamate(3-) in the cytosol. Succinylglutamic semialdehyde dehydrogenase (EC 1.2.1.71), encoded by KEBJDGKG_01808.
- water + N-(3-carboxylatopropanoyl)-L-glutamate(3-) → L-glutamate(1-) + succinate(2-) in the cytosol. Succinylglutamate desuccinylase (EC 3.5.1.96), encoded by KEBJDGKG_01806.
- L-proline + ubiquinone-8 → hydron + (S)-1-pyrroline-5-carboxylate + ubiquinol-8 in the cytosol. Proline dehydrogenase (q8), encoded by KEBJDGKG_01098.
- ATP(4-) + glutathionate(1-) + spermidine(3+) → ADP(3-) + glutathionylspermidinium(2+) + hydron + hydrogenphosphate in the cytosol. Glutathionylspermidine synthetase (EC 6.3.1.8, 6.3.1.9), encoded by KEBJDGKG_03221.
- glutathionylspermidinium(2+) + water → glutathionate(1-) + spermidine(3+) in the cytosol. Glutathionylspermidine amidase (EC 3.5.1.-, 3.5.1.78), encoded by KEBJDGKG_03221.
- acetyl-CoA(4-) + spermidine(3+) → N(1)-acetylspermidinium(2+) + coenzyme A(4-) + hydron in the cytosol. Spermidine acetyltransferase (EC 2.3.1.57), encoded by KEBJDGKG_01642.
- acetyl-CoA(4-) + spermidine(3+) → coenzyme A(4-) + hydron + N(8)-acetylspermidinium(2+) in the cytosol. Spermidine acetyltransferase (N8) (EC 2.3.1.57, 2.6.1.29), encoded by KEBJDGKG_01642.
- cadaverine(2+) + S-adenosylmethioninaminium → 5'-S-methyl-5'-thioadenosine + hydron + aminopropylcadaverine(3+) in the cytosol. aminopropylcadaverine synthase (EC 2.5.1, 2.5.1.16), encoded by KEBJDGKG_00116.
- L-argininium(1+) + succinyl-CoA(5-) → coenzyme A(4-) + hydron + N(2)-(3-carboxylatopropionyl)-L-arginine(1-) in the cytosol. Arginine succinyltransferase (EC 2.3.1.109), encoded by KEBJDGKG_01809.
- 2 ATP(4-) + L-glutamine + hydrogencarbonate + water → 2 ADP(3-) + carbamoyl phosphate(2-) + L-glutamate(1-) + 2 hydron + hydrogenphosphate in the cytosol. carbamoyl-phosphate synthase (glutamine-hydrolysing) (EC 6.3.5.5), encoded by KEBJDGKG_00031 and KEBJDGKG_00032.
- L-argininium(1+) + hydron → agmatinium(2+) + carbon dioxide in the periplasm. arginine decarboxylase (EC 4.1.1.19), encoded by KEBJDGKG_03157.
- water + L-prolinylglycine zwitterion → glycine + L-proline in the cytosol. aminopeptidase (pro-gly), encoded by KEBJDGKG_02629 or KEBJDGKG_00949 or KEBJDGKG_04518 or KEBJDGKG_00259.

Genes: KEBJDGKG_00265, KEBJDGKG_03306, KEBJDGKG_02867, KEBJDGKG_01357, KEBJDGKG_01550, KEBJDGKG_00115, KEBJDGKG_03155, KEBJDGKG_04370, KEBJDGKG_03405, KEBJDGKG_04207, KEBJDGKG_00116, KEBJDGKG_04206, KEBJDGKG_01809, KEBJDGKG_01806, KEBJDGKG_03221, KEBJDGKG_01098, KEBJDGKG_01642, KEBJDGKG_00382, KEBJDGKG_04512, KEBJDGKG_01810, KEBJDGKG_01808, KEBJDGKG_03573, KEBJDGKG_04209, KEBJDGKG_00031, KEBJDGKG_00032, KEBJDGKG_00264, KEBJDGKG_02866, KEBJDGKG_03157, KEBJDGKG_04208, KEBJDGKG_01807, KEBJDGKG_01464, KEBJDGKG_00155, KEBJDGKG_03021, KEBJDGKG_03183, KEBJDGKG_00660, KEBJDGKG_02629, KEBJDGKG_00949, KEBJDGKG_04518, KEBJDGKG_00259, KEBJDGKG_04120

Subsystem: Arginine and Proline Metabolism